Path2Models BMID000000140647: One carbon pool by folate
Organism: Borrelia hermsii (strain DAH)
15 reactions and 5 genes.
The model assigns no subsystems; reactions are grouped by the KEGG pathway of their KEGG reaction, so a group may be only a fragment of its pathway. Arrows are two-way because the pipeline did not curate directions.

1. 5,10-Methylenetetrahydrofolate:glycine hydroxymethyltransferase, EC 2.1.2.1
   (6R)-5,10-methylenetetrahydrofolate + H2O + glycine <=> L-serine + (6S)-5,6,7,8-tetrahydrofolate  (intracellular)
   Genes: BH0601 or MetaCyc_GJES_599_MONOMER

2. 10-Formyltetrahydrofolate:L-methionyl-tRNA N-formyltransferase, EC 2.1.2.9
   (6S)-5,6,7,8-tetrahydrofolate + N-formylmethionyl-tRNA(fMet) <=> 10-formyltetrahydrofolate(2-) + Met-tRNA(Met)  (intracellular)
   Genes: BH0064

3. 5,10-Methenyltetrahydrofolate 5-hydrolase (decyclizing), EC 3.5.4.9, 6.3.4.3
   H2O + (6R)-5,10-methenyltetrahydrofolate <=> H(+) + 10-formyltetrahydrofolate(2-)  (intracellular)
   Genes: BH0026 or MetaCyc_GJES_25_MONOMER

4. 10-Formyltetrahydrofolate amidohydrolase, EC 3.5.1.10
   H2O + 10-formyltetrahydrofolate(2-) <=> H(+) + formate + (6S)-5,6,7,8-tetrahydrofolate  (intracellular)

5. Formate:tetrahydrofolate ligase (ADP-forming), EC 3.5.4.9, 6.3.4.3
   ATP + formate + (6S)-5,6,7,8-tetrahydrofolate <=> 10-formyltetrahydrofolate(2-) + ADP + phosphate  (intracellular)

6. 5,10-Methylenetetrahydrofolate:D-alanine 2-hydroxymethyltransferase, EC 2.1.2.7
   D-alanine zwitterion + (6R)-5,10-methylenetetrahydrofolate + H2O <=> 2-methylserine zwitterion + (6S)-5,6,7,8-tetrahydrofolate  (intracellular)
   Genes: BH0601

7. S-aminomethyldihydrolipoylprotein:(6S)-tetrahydrofolate aminomethyltransferase (ammonia-forming), EC 2.1.2.10
   NH4(+) + dihydrolipoylprotein + (6R)-5,10-methylenetetrahydrofolate <=> (6S)-5,6,7,8-tetrahydrofolate + S(8)-aminomethyldihydrolipoylprotein  (intracellular)
   Genes: BH0601

8. Trimethylsulfonium:tetrahydrofolate N-methyltransferase, EC 2.1.1.19
   H(+) + 5-methyltetrahydrofolate(2-) + dimethyl sulfide <=> trimethylsulfonium + (6S)-5,6,7,8-tetrahydrofolate  (intracellular)

9. 5-Methyltetrahydrofolate:L-homocysteine S-methyltransferase, EC 2.1.1.13, 2.1.1.14
   L-methionine zwitterion + (6S)-5,6,7,8-tetrahydrofolate <=> homocysteine zwitterion + 5-methyltetrahydrofolate(2-)  (intracellular)

10. 5-methyltetrahydrofolate:NAD+ oxidoreductase, EC 1.5.1.20
   H(+) + NADH(2-) + (6R)-5,10-methylenetetrahydrofolate <=> 5-methyltetrahydrofolate(2-) + NAD(+)  (intracellular)

11. 5-methyltetrahydrofolate:ferredoxin oxidoreductase, EC 1.5.7.1
   2 H(+) + 2 reduced ferredoxin + (6R)-5,10-methylenetetrahydrofolate <=> 2 oxidized ferredoxin + 5-methyltetrahydrofolate(2-)  (intracellular)

12. 5,10-methylenetetrahydrofolate:NAD+ oxidoreductase, EC 1.5.1.15, 1.5.1.5
   (6R)-5,10-methylenetetrahydrofolate + NAD(+) <=> NADH(2-) + (6R)-5,10-methenyltetrahydrofolate  (intracellular)
   Genes: BH0026 or MetaCyc_GJES_25_MONOMER

13. 5,10-methylenetetrahydrofolate:NADP+ oxidoreductase, EC 1.5.1.5
   (6R)-5,10-methylenetetrahydrofolate + NADP(+) <=> (6R)-5,10-methenyltetrahydrofolate + NADPH  (intracellular)
   Genes: BH0026 or MetaCyc_GJES_25_MONOMER

14. 5,6,7,8-tetrahydrofolate:NADP+ oxidoreductase, EC 1.5.1.3
   H(+) + dihydrofolate(2-) + NADPH <=> NADP(+) + (6S)-5,6,7,8-tetrahydrofolate  (intracellular)

15. 5,10-Methylenetetrahydrofolate:dUMP C-methyltransferase, EC 2.1.1.45
   (6R)-5,10-methylenetetrahydrofolate + dUMP <=> dTMP + dihydrofolate(2-)  (intracellular)

Genes: BH0601, MetaCyc_GJES_599_MONOMER, BH0026, MetaCyc_GJES_25_MONOMER, BH0064